C_symbiosum (DriesClose/Validation-PaRMMoSaHN): sucrose degradation III (sucrose invertase)
Organism: an organism or community that the file does not name
12 reactions and 5 genes.

- H2O + Sucrose -> D-Glucose + D-Fructose in the cytosol. sucrose glucohydrolase (EC 3.2.1.26, 3.2.1.48), encoded by NOEMGP_12705 or NOEMGP_15450. KEGG R00801, R06087; MetaNetX MNXR104638.
- D-Glucose + ATP -> H+ + ADP + D-glucose-6-phosphate in the cytosol. ATP:D-glucose 6-phosphotransferase (EC 2.7.1.1, 2.7.1.2), encoded by NOEMGP_13210. KEGG R00299; MetaNetX MNXR100612.
- D-glucose-6-phosphate <-> D-fructose-6-phosphate in the cytosol. D-glucose-6-phosphate aldose-ketose-isomerase (EC 5.3.1.9), encoded by NOEMGP_13320. KEGG R00771; MetaNetX MNXR106678.
- beta-D-Glucose 6-phosphate <-> D-fructose-6-phosphate in the cytosol. beta-D-Glucose 6-phosphate ketol-isomerase (EC 5.3.1.9), encoded by NOEMGP_13320.
- D-glucose-6-phosphate <-> beta-D-Glucose 6-phosphate in the cytosol. alpha-D-Glucose 6-phosphate ketol-isomerase (EC 5.3.1.9), encoded by NOEMGP_13320.
- ATP + D-Fructose -> H+ + ADP + D-fructose-6-phosphate in the cytosol. ATP:D-fructose 6-phosphotransferase (EC 2.7.1.4), encoded by NOEMGP_15455. KEGG R00760; MetaNetX MNXR106668.
- ATP + D-Fructose -> H+ + ADP + 6-O-phosphonato-beta-D-fructofuranose in the cytosol. ATP:D-fructose 6-phosphotransferase (EC 2.7.1.4), encoded by NOEMGP_15455.
- 6-O-phosphonato-alpha-D-glucopyranose <-> 6-O-phosphonato-beta-D-fructofuranose in the cytosol. alpha-D-Glucose 6-phosphate ketol-isomerase (EC 5.3.1.9), encoded by NOEMGP_13320.
- ATP + beta-D-Glucose -> H+ + ADP + beta-D-Glucose 6-phosphate in the cytosol. ATP:beta-D-glucose 6-phosphotransferase (EC 2.7.1.1, 2.7.1.2), encoded by NOEMGP_13210. KEGG R01600; MetaNetX MNXR107081.
- H2O + Sucrose -> ALPHA-D-GLUCOSE + FRUCTOSE in the cytosol. sucrose alpha-glucohydrolase (EC 3.2.1.26, 3.2.1.48), encoded by NOEMGP_15450.
- ATP + ALPHA-D-GLUCOSE -> H+ + ADP + 6-O-phosphonato-alpha-D-glucopyranose in the cytosol. ATP:alpha-D-glucose 6-phosphotransferase (EC 2.7.1.1, 2.7.1.2), encoded by NOEMGP_13210.
- ATP + FRUCTOSE -> H+ + ADP + 6-O-phosphonato-beta-D-fructofuranose in the cytosol. ATP:D-fructose 6-phosphotransferase (EC 2.7.1.4), encoded by NOEMGP_15455.

Genes: NOEMGP_13210, NOEMGP_15455, NOEMGP_13320, NOEMGP_12705, NOEMGP_15450